A KEGG organism pathway
Organism: Agelaius tricolor (tricolored blackbird) (Eukaryotes > Animals > Birds > Passeriformes)
Genes are placed on KEGG's reference pathway by orthology. The organism may not use every step.
Only part of this genome's gene assignments is listed here.

Reaction sequence 1:
1. Glycerone phosphate <=> D-Glyceraldehyde 3-phosphate. D-Glyceraldehyde 3-phosphate <=> Glycerone phosphate (R01015, EC 5.3.1.1). Catalysed by triosephosphate isomerase (TIM): TPI1 (139592834).
2. D-Glyceraldehyde 3-phosphate <=> 3-Phospho-D-glyceroyl phosphate. D-Glyceraldehyde 3-phosphate + Orthophosphate + NAD+ <=> 3-Phospho-D-glyceroyl phosphate + NADH + H+ (R01061, EC 1.2.1.12). Catalysed by glyceraldehyde 3-phosphate dehydrogenase (phosphorylating): GAPDH (139592850).
3. 3-Phospho-D-glyceroyl phosphate <=> 3-Phospho-D-glycerate. ATP + 3-Phospho-D-glycerate <=> ADP + 3-Phospho-D-glyceroyl phosphate (R01512, EC 2.7.2.3). Catalysed by phosphoglycerate kinase: PGK1 (139597402).
4. 3-Phospho-D-glycerate <=> 2-Phospho-D-glycerate. 2-Phospho-D-glycerate <=> 3-Phospho-D-glycerate (R01518, EC 5.4.2.11). Catalysed by 2,3-bisphosphoglycerate-dependent phosphoglycerate mutase: PGAM1 (139599198).
5. 2-Phospho-D-glycerate <=> Phosphoenolpyruvate. 2-Phospho-D-glycerate <=> Phosphoenolpyruvate + H2O (R00658, EC 4.2.1.11). Catalysed by enolase 1/2/3: ENO2 (139592832), ENO1 (139600624); enolase 4: ENO4 (139599045).
6. Phosphoenolpyruvate => Pyruvate. ATP + Pyruvate <=> ADP + Phosphoenolpyruvate (R00200, EC 2.7.1.40). Catalysed by pyruvate kinase: PKM (139597023).

Reaction sequence 2:
1. Ammonia => Carbamoyl phosphate. 2 ATP + Ammonia + CO2 + H2O <=> 2 ADP + Orthophosphate + Carbamoyl phosphate (R00149, EC 6.3.4.16). Catalysed by carbamoyl-phosphate synthase (ammonia): CPS1 (139593478).
2. Carbamoyl phosphate + L-Ornithine => L-Citrulline. Carbamoyl phosphate + L-Ornithine <=> Orthophosphate + L-Citrulline (R01398, EC 2.1.3.3). Catalysed by ornithine carbamoyltransferase: OTC (139591583).
3. L-Citrulline + L-Aspartate => N-(L-Arginino)succinate. ATP + L-Citrulline + L-Aspartate <=> AMP + Diphosphate + N-(L-Arginino)succinate (R01954, EC 6.3.4.5). Catalysed by argininosuccinate synthase: ASS1 (139603342).
4. N-(L-Arginino)succinate => L-Arginine + Fumarate. N-(L-Arginino)succinate <=> Fumarate + L-Arginine (R01086, EC 4.3.2.1). Catalysed by argininosuccinate lyase: 139600136.
5. L-Arginine => L-Ornithine + Urea. L-Arginine + H2O <=> L-Ornithine + Urea (R00551, EC 3.5.3.1). Catalysed by arginase: ARG2 (139590054).

Reaction sequence 3:
1. D-Fructose 6-phosphate + D-Glyceraldehyde 3-phosphate <=> D-Erythrose 4-phosphate + D-Xylulose 5-phosphate (R01067, EC 2.2.1.1). Catalysed by transketolase: TKT (139595931).
2. D-Erythrose 4-phosphate + D-Fructose 6-phosphate <=> Sedoheptulose 7-phosphate + D-Glyceraldehyde 3-phosphate. Sedoheptulose 7-phosphate + D-Glyceraldehyde 3-phosphate <=> D-Erythrose 4-phosphate + D-Fructose 6-phosphate (R08575, EC 2.2.1.2). Catalysed by transaldolase: TALDO1 (139590403).
3. Sedoheptulose 7-phosphate + D-Glyceraldehyde 3-phosphate <=> D-Ribose 5-phosphate + D-Xylulose 5-phosphate (R01641, EC 2.2.1.1). Catalysed by transketolase: TKT.
4. D-Xylulose 5-phosphate <=> D-Ribulose 5-phosphate. D-Ribulose 5-phosphate <=> D-Xylulose 5-phosphate (R01529, EC 5.1.3.1). Catalysed by ribulose-phosphate 3-epimerase: RPE (139593484).
5. D-Ribulose 5-phosphate <=> D-Ribose 5-phosphate. D-Ribose 5-phosphate <=> D-Ribulose 5-phosphate (R01056, EC 5.3.1.6). Catalysed by ribose 5-phosphate isomerase A: RPIA (139599722).

Reaction sequence 4:
1. Oxaloacetate + Acetyl-CoA => Citrate. Citrate + CoA <=> Acetyl-CoA + H2O + Oxaloacetate (R00351, EC 2.3.3.1). Catalysed by citrate synthase: CS (139586361).
2. Citrate => Isocitrate. Citrate <=> cis-Aconitate + H2O (R01325, EC 4.2.1.3). Catalysed by aconitate hydratase: ACO2 (139588068), ACO1 (139588849). Then: Isocitrate <=> cis-Aconitate + H2O (R01900, EC 4.2.1.3). Catalysed by aconitate hydratase: ACO2, ACO1. Alternatively: Citrate <=> Isocitrate (R01324, EC 4.2.1.3). Catalysed by aconitate hydratase: ACO2, ACO1.
3. Isocitrate => 2-Oxoglutarate. Isocitrate + NADP+ <=> Oxalosuccinate + NADPH + H+ (R01899, EC 1.1.1.42). Catalysed by isocitrate dehydrogenase: IDH1 (139593630), IDH2 (139596662). Then: Oxalosuccinate <=> 2-Oxoglutarate + CO2 (R00268, EC 1.1.1.42). Catalysed by isocitrate dehydrogenase: IDH1, IDH2. Alternatively: Isocitrate + NADP+ <=> 2-Oxoglutarate + CO2 + NADPH + H+ (R00267, EC 1.1.1.42). Catalysed by isocitrate dehydrogenase: IDH1, IDH2. Alternatively: Isocitrate + NAD+ <=> 2-Oxoglutarate + CO2 + NADH + H+ (R00709, EC 1.1.1.41). Catalysed by isocitrate dehydrogenase (NAD+): IDH3G (139587158), IDH3A (139596946), IDH3B (139604680).

Reaction sequence 5:
1. 3-Phospho-D-glycerate <=> 3-Phosphonooxypyruvate. 3-Phospho-D-glycerate + NAD+ <=> 3-Phosphonooxypyruvate + NADH + H+ (R01513, EC 1.1.1.95). Catalysed by D-3-phosphoglycerate dehydrogenase / 2-oxoglutarate reductase: PHGDH (139594096).
2. 3-Phosphonooxypyruvate <=> O-Phospho-L-serine. O-Phospho-L-serine + 2-Oxoglutarate <=> 3-Phosphonooxypyruvate + L-Glutamate (R04173, EC 2.6.1.52). Catalysed by phosphoserine aminotransferase: PSAT1 (139588982).
3. O-Phospho-L-serine => L-Serine. O-Phospho-L-serine + H2O <=> L-Serine + Orthophosphate (R00582, EC 3.1.3.3). Catalysed by phosphoserine phosphatase: PSPH (139600038).

Reaction sequence 6:
1. L-Glutamate => L-Glutamyl 5-phosphate. ATP + L-Glutamate <=> ADP + L-Glutamyl 5-phosphate (R00239, EC 2.7.2.11). Catalysed by delta-1-pyrroline-5-carboxylate synthetase: ALDH18A1 (139599251).
2. L-Glutamyl 5-phosphate => L-Glutamate 5-semialdehyde. L-Glutamate 5-semialdehyde + Orthophosphate + NADP+ <=> L-Glutamyl 5-phosphate + NADPH + H+ (R03313, EC 1.2.1.41). Catalysed by delta-1-pyrroline-5-carboxylate synthetase: ALDH18A1.
3. L-Glutamate 5-semialdehyde => (S)-1-Pyrroline-5-carboxylate. L-Glutamate 5-semialdehyde <=> (S)-1-Pyrroline-5-carboxylate + H2O (R03314). Non-enzymatic.
4. (S)-1-Pyrroline-5-carboxylate => L-Proline. L-Proline + NADP+ <=> (S)-1-Pyrroline-5-carboxylate + NADPH + H+ (R01251, EC 1.5.1.2). Catalysed by pyrroline-5-carboxylate reductase: PYCR3 (139587514), PYCR1 (139601978).

Reaction sequence 7:
1. L-Serine + L-Homocysteine => L-Cystathionine. L-Serine + L-Homocysteine <=> L-Cystathionine + H2O (R01290, EC 4.2.1.22). Catalysed by cystathionine beta-synthase: 139591905.
2. L-Cystathionine => L-Cysteine. L-Cystathionine + H2O <=> L-Cysteine + Ammonia + 2-Oxobutanoate (R01001, EC 4.4.1.1). Catalysed by cystathionine gamma-lyase: 139594606.

Further reactions:
* 3-Methyl-2-oxobutanoic acid <=> L-Valine. L-Valine + 2-Oxoglutarate <=> 3-Methyl-2-oxobutanoic acid + L-Glutamate (R01214, EC 2.6.1.42). Catalysed by branched-chain amino acid aminotransferase: BCAT1 (139585305), 139586740.
* (S)-3-Methyl-2-oxopentanoic acid <=> L-Isoleucine. L-Isoleucine + 2-Oxoglutarate <=> (S)-3-Methyl-2-oxopentanoic acid + L-Glutamate (R02199, EC 2.6.1.42). Catalysed by branched-chain amino acid aminotransferase: BCAT1, 139586740.
* L-Homocysteine => L-Methionine. 5-Methyltetrahydrofolate + L-Homocysteine <=> Tetrahydrofolate + L-Methionine (R00946, EC 2.1.1.13). Catalysed by 5-methyltetrahydrofolate--homocysteine methyltransferase: MTR (139592549).
* L-Threonine => 2-Oxobutanoate. L-Threonine <=> 2-Oxobutanoate + Ammonia (R00996, EC 4.3.1.19). Catalysed by threonine dehydratase: 139595516; L-serine/L-threonine ammonia-lyase: SDSL (139598729).
* L-Methionine => S-Adenosyl-L-methionine. Orthophosphate + Diphosphate + S-Adenosyl-L-methionine <=> ATP + L-Methionine + H2O (R00177, EC 2.5.1.6). Catalysed by S-adenosylmethionine synthetase: MAT2A (139585219), MAT1A (139595503), MAT2B (139597626).
* N-Acetylornithine => L-Ornithine. N-Acetylornithine + H2O <=> Acetate + L-Ornithine (R00669, EC 3.5.1.14). Catalysed by aminoacylase: ACY1 (139595957).
* D-Fructose 6-phosphate <=> D-Fructose 1,6-bisphosphate. ATP + D-Fructose 6-phosphate <=> ADP + D-Fructose 1,6-bisphosphate (R00756, EC 2.7.1.11). Catalysed by 6-phosphofructokinase 1: PFKM (139586054), PFKP (139590840), PFKL (139594822).
* D-Fructose 1,6-bisphosphate <=> D-Glyceraldehyde 3-phosphate. D-Fructose 1,6-bisphosphate <=> Glycerone phosphate + D-Glyceraldehyde 3-phosphate (R01068, EC 4.1.2.13). Catalysed by fructose-bisphosphate aldolase, class I: ALDOC (139599910), 139604586.
* Phenylpyruvate => L-Phenylalanine. L-Phenylalanine + 2-Oxoglutarate <=> Phenylpyruvate + L-Glutamate (R00694, EC 2.6.1.1). Catalysed by aspartate aminotransferase, cytoplasmic: GOT1 (139599226); aspartate aminotransferase, mitochondrial: GOT2 (139596343).
* 3-(4-Hydroxyphenyl)pyruvate => L-Tyrosine. L-Tyrosine + 2-Oxoglutarate <=> 3-(4-Hydroxyphenyl)pyruvate + L-Glutamate (R00734, EC 2.6.1.1). Catalysed by aspartate aminotransferase, cytoplasmic: GOT1; aspartate aminotransferase, mitochondrial: GOT2.
* D-Ribose 5-phosphate => 5-Phospho-alpha-D-ribose 1-diphosphate. ATP + D-Ribose 5-phosphate <=> AMP + 5-Phospho-alpha-D-ribose 1-diphosphate (R01049, EC 2.7.6.1). Catalysed by ribose-phosphate pyrophosphokinase: PRPS2 (139591669), PRPS1 (139597386).
* Pyruvate => Oxaloacetate. ATP + Pyruvate + HCO3- <=> ADP + Orthophosphate + Oxaloacetate (R00344, EC 6.4.1.1). Catalysed by pyruvate carboxylase: PC (139586441).
* L-Aspartate <=> Oxaloacetate. L-Aspartate + 2-Oxoglutarate <=> Oxaloacetate + L-Glutamate (R00355, EC 2.6.1.1). Catalysed by aspartate aminotransferase, cytoplasmic: GOT1; aspartate aminotransferase, mitochondrial: GOT2.
* L-Aspartate => L-Asparagine. ATP + L-Aspartate + L-Glutamine + H2O <=> AMP + Diphosphate + L-Asparagine + L-Glutamate (R00578, EC 6.3.5.4). Catalysed by asparagine synthase (glutamine-hydrolysing): ASNS (139590999).
* L-Glutamate => L-Glutamine. ATP + L-Glutamate + Ammonia <=> ADP + Orthophosphate + L-Glutamine (R00253, EC 6.3.1.2). Catalysed by glutamine synthetase: GLUL (139594141), 139603178.
* L-Threonine <=> Glycine. L-Threonine <=> Glycine + Acetaldehyde (R00751, EC 4.1.2.48). Catalysed by threonine aldolase: 139601968.
* Glycine <=> L-Serine. 5,10-Methylenetetrahydrofolate + Glycine + H2O <=> Tetrahydrofolate + L-Serine (R00945, EC 2.1.2.1). Catalysed by glycine hydroxymethyltransferase: SHMT1 (139597991), SHMT2 (139604809).
* L-Serine => Pyruvate. L-Serine <=> Pyruvate + Ammonia (R00220, EC 4.3.1.17, 4.3.1.19). Catalysed by threonine dehydratase: 139595516; L-serine/L-threonine ammonia-lyase: SDSL.
* 2-Oxoglutarate <=> L-Glutamate. L-Alanine + 2-Oxoglutarate <=> Pyruvate + L-Glutamate (R00258, EC 2.6.1.2). Catalysed by alanine transaminase: GPT (139586013), GPT2 (139596246).
* (S)-1-Pyrroline-5-carboxylate => L-Proline. L-Proline + NAD+ <=> (S)-1-Pyrroline-5-carboxylate + NADH + H+ (R01248, EC 1.5.1.2). Catalysed by pyrroline-5-carboxylate reductase: PYCR3, PYCR1.
* L-Phenylalanine => L-Tyrosine. Tetrahydrobiopterin + L-Phenylalanine + Oxygen <=> Dihydrobiopterin + L-Tyrosine + H2O (R01795, EC 1.14.16.1). Catalysed by phenylalanine-4-hydroxylase: PAH (139587792).
* L-Leucine <=> 4-Methyl-2-oxopentanoate. L-Leucine + 2-Oxoglutarate <=> 4-Methyl-2-oxopentanoate + L-Glutamate (R01090, EC 2.6.1.42). Catalysed by branched-chain amino acid aminotransferase: BCAT1, 139586740.

Name of this pathway: Biosynthesis of amino acids - Agelaius tricolor (tricolored blackbird)
KEGG pathway atrc01230
Class: Pathway map

This map presents a modular architecture of the biosynthesis pathways of twenty amino acids, which may be viewed as consisting of the core part and its extensions. The core part is the KEGG module for conversion of three-carbon compounds from glyceraldehyde-3P to pyruvate, together with the pathways around serine and glycine. This KEGG module is the most conserved one in the KEGG MODULE database and is found in almost all the completely sequenced genomes. The extensions are the pathways containing the reaction modules RM001, RM033, RM032, and RM002 for biosynthesis of branched-chain amino acids (left) and basic amino acids (bottom), and the pathways for biosynthesis of histidine and aromatic amino acids (top right). It is interesting to note that the so-called essential amino acids that cannot be synthesized in human and other organisms generally appear in these extensions. Furthermore, the bottom extension of basic amino acids appears to be most divergent containing multiple pathways for lysine biosynthesis and multiple gene sets for arginine biosynthesis.

Modules complete in this genome:
* Serine biosynthesis, glycerate-3P => serine (M00020)
* Urea cycle (M00029)
* Cysteine biosynthesis, homocysteine + serine => cysteine (M00338)
* Citrate cycle, first carbon oxidation, oxaloacetate => 2-oxoglutarate (M00010)
* Glycolysis, core module involving three-carbon compounds (M00002)
* PRPP biosynthesis, ribose-5P => PRPP (M00005)
* Pentose phosphate pathway, non-oxidative phase, fructose-6P => ribose-5P (M00007)
* Proline biosynthesis, glutamate => proline (M00015)
* Arginine biosynthesis, ornithine => arginine (M00844)
